One subsystem of Clostridium difficile R20291 (csbl/Jenior_CdifficileGENRE_2021), a genome-scale metabolic model of Clostridioides difficile R20291: 11 reactions and 23 genes.
The model file names no subsystems; reactions are grouped by the subsystem or pathway that their identifiers have in BiGG, VMH, KEGG or MetaCyc, so a group may be only a fragment of its pathway.

- UDP-glucose <=> UDP-galactose in the cytosol. UDPglucose 4-epimerase (EC 5.1.3.2), encoded by 645463.3.peg.2762.
- UTP + D-Galactose 1-phosphate <=> PPi + UDP-galactose in the cytosol. UTP:alpha-D-galactose-1-phosphate uridylyltransferase (EC 2.7.7.10), encoded by 645463.3.peg.1258.
- H2O + Sucrose => D-Glucose + D-Fructose in the cytosol. sucrose glucohydrolase (EC 3.2.1.10, 3.2.1.20, 3.2.1.48), encoded by 645463.3.peg.3013.
- NAD + Galactitol 1-phosphate <=> NADH + H+ + D-Tagatose 6-phosphate in the cytosol. Galactitol-1-phosphate:NAD oxidoreductase (EC 1.1.1.-, 1.1.1.251), no gene assigned.
- ATP + D-Tagatose 6-phosphate => ADP + H+ + D-Tagatose 1,6-biphosphate in the cytosol. ATP:D-tagatose-6-phosphate 1-phosphotransferase (EC 2.7.1.11, 2.7.1.144, 2.7.1.56), no gene assigned.
- D-Tagatose 1,6-biphosphate <=> Glycerone-phosphate + Glyceraldehyde3-phosphate in the cytosol. D-tagatose 1,6-bisphosphate D-glyceraldehyde-3-phosphate-lyase (glycerone-phosphate-forming) (EC 4.1.2.40), encoded by 645463.3.peg.3080 or 645463.3.peg.3469.
- 2-Dehydro-3-deoxy-D-galactonate 6-phosphate <=> Pyruvate + Glyceraldehyde3-phosphate in the cytosol. 2-dehydro-3-deoxy-D-galactonate-6-phosphate D-glyceraldehyde-3-phosphate-lyase (pyruvate-forming) (EC 4.1.2.21, 4.1.2.55), encoded by 645463.3.peg.1378.
- ATP + Galactose => ADP + H+ + D-Galactose 1-phosphate in the cytosol. ATP:D-galactose 1-phosphotransferase (EC 2.7.1.6), no gene assigned.
- H2O + Melezitose => D-Glucose + 3-O-alpha-D-Glucopyranosyl-D-fructose in the cytosol. Melezitose galactohydrolase, no gene assigned.
- ATP [cytosol] + D-Tagatose [extracellular] => ADP [cytosol] + H+ [cytosol] + D-Tagatose 6-phosphate [cytosol]. ATP:D-tagatose 6-phosphotransferase (EC 2.7.1.101), encoded by (645463.3.peg.3332 or 645463.3.peg.303 or 645463.3.peg.464 or 645463.3.peg.998) and (645463.3.peg.306 or 645463.3.peg.465 or 645463.3.peg.3333 or 645463.3.peg.1000 or 645463.3.peg.304) and (645463.3.peg.307 or 645463.3.peg.3331 or 645463.3.peg.466 or 645463.3.peg.1001) and (645463.3.peg.467 or 645463.3.peg.1002 or 645463.3.peg.308 or 645463.3.peg.3330).
- UTP + N-Acetyl-D-galactosamine 1-phosphate => PPi + UDP-N-acetyl-D-galactosamine in the cytosol. UTP-monosaccharide-1-phosphate uridylyltransferase (EC 2.7.7.64, 2.7.7.83), no gene assigned.

Subsystem: Galactose metabolism